The Consensus Genome-Scale Metabolic Model of Yeast (kaistsystemsbiology/MEResource): Reactions with no subsystem (part 6 of 10)
Organism: Saccharomyces cerevisiae S288C
1405 reactions and 217 genes.

676. MLCL (1-16:1, 2-16:1, 4-18:1):PC (1-18:0, 2-16:1) acyltransferase, mitochondrial membrane, EC 2.3.1.23
   monolysocardiolipin (1-16:1, 2-16:1, 4-18:1) + phosphatidylcholine (1-18:0, 2-16:1) ⇌ cardiolipin (1-16:1, 2-16:1, 3-16:1, 4-18:1) + 1-acylglycerophosphocholine (18:0)  (mitochondrial membrane)
   Genes: TAZ1
   Evidence: PMID 22345606

677. MLCL (1-16:1, 2-16:1, 4-18:1):PC (1-18:0, 2-18:1) acyltransferase, mitochondrial membrane, EC 2.3.1.23
   monolysocardiolipin (1-16:1, 2-16:1, 4-18:1) + phosphatidylcholine (1-18:0, 2-18:1) ⇌ 1-acylglycerophosphocholine (18:0) + cardiolipin (1-16:1, 2-16:1, 3-18:1, 4-18:1)  (mitochondrial membrane)
   Genes: TAZ1
   Evidence: PMID 22345606

678. MLCL (1-18:0, 2-16:1, 4-16:1):PC (1-18:0, 2-16:1) acyltransferase, mitochondrial membrane, EC 2.3.1.23
   monolysocardiolipin (1-18:0, 2-16:1, 4-16:1) + phosphatidylcholine (1-18:0, 2-16:1) ⇌ cardiolipin (1-18:0, 2-16:1, 3-16:1, 4-16:1) + 1-acylglycerophosphocholine (18:0)  (mitochondrial membrane)
   Genes: TAZ1
   Evidence: PMID 22345606

679. MLCL (1-18:0, 2-16:1, 4-16:1):PC (1-18:0, 2-18:1) acyltransferase, mitochondrial membrane, EC 2.3.1.23
   monolysocardiolipin (1-18:0, 2-16:1, 4-16:1) + phosphatidylcholine (1-18:0, 2-18:1) ⇌ cardiolipin (1-18:0, 2-16:1, 3-18:1, 4-16:1) + 1-acylglycerophosphocholine (18:0)  (mitochondrial membrane)
   Genes: TAZ1
   Evidence: PMID 22345606

680. MLCL (1-18:0, 2-16:1, 4-18:1):PC (1-18:0, 2-16:1) acyltransferase, mitochondrial membrane, EC 2.3.1.23
   monolysocardiolipin (1-18:0, 2-16:1, 4-18:1) + phosphatidylcholine (1-18:0, 2-16:1) ⇌ cardiolipin (1-18:0, 2-16:1, 3-16:1, 4-18:1) + 1-acylglycerophosphocholine (18:0)  (mitochondrial membrane)
   Genes: TAZ1
   Evidence: PMID 22345606

681. MLCL (1-18:0, 2-16:1, 4-18:1):PC (1-18:0, 2-18:1) acyltransferase, mitochondrial membrane, EC 2.3.1.23
   monolysocardiolipin (1-18:0, 2-16:1, 4-18:1) + phosphatidylcholine (1-18:0, 2-18:1) ⇌ 1-acylglycerophosphocholine (18:0) + cardiolipin (1-18:0, 2-16:1, 3-18:1, 4-18:1)  (mitochondrial membrane)
   Genes: TAZ1
   Evidence: PMID 22345606

682. MLCL (1-18:1, 2-16:1, 4-16:1):PC (1-18:0, 2-16:1) acyltransferase, mitochondrial membrane, EC 2.3.1.23
   monolysocardiolipin (1-18:1, 2-16:1, 4-16:1) + phosphatidylcholine (1-18:0, 2-16:1) ⇌ cardiolipin (1-18:1, 2-16:1, 3-16:1, 4-16:1) + 1-acylglycerophosphocholine (18:0)  (mitochondrial membrane)
   Genes: TAZ1
   Evidence: PMID 22345606

683. MLCL (1-18:1, 2-16:1, 4-16:1):PC (1-18:0, 2-18:1) acyltransferase, mitochondrial membrane, EC 2.3.1.23
   monolysocardiolipin (1-18:1, 2-16:1, 4-16:1) + phosphatidylcholine (1-18:0, 2-18:1) ⇌ cardiolipin (1-18:1, 2-16:1, 3-18:1, 4-16:1) + 1-acylglycerophosphocholine (18:0)  (mitochondrial membrane)
   Genes: TAZ1
   Evidence: PMID 22345606

684. MLCL (1-18:1, 2-16:1, 4-18:1):PC (1-18:0, 2-16:1) acyltransferase, mitochondrial membrane, EC 2.3.1.23
   monolysocardiolipin (1-18:1, 2-16:1, 4-18:1) + phosphatidylcholine (1-18:0, 2-16:1) ⇌ cardiolipin (1-18:1, 2-16:1, 3-16:1, 4-18:1) + 1-acylglycerophosphocholine (18:0)  (mitochondrial membrane)
   Genes: TAZ1
   Evidence: PMID 22345606

685. MLCL (1-18:1, 2-16:1, 4-18:1):PC (1-18:0, 2-18:1) acyltransferase, mitochondrial membrane, EC 2.3.1.23
   monolysocardiolipin (1-18:1, 2-16:1, 4-18:1) + phosphatidylcholine (1-18:0, 2-18:1) ⇌ 1-acylglycerophosphocholine (18:0) + cardiolipin (1-18:1, 2-16:1, 3-18:1, 4-18:1)  (mitochondrial membrane)
   Genes: TAZ1
   Evidence: PMID 22345606

686. MLCL (1-16:0, 2-18:1, 4-16:1):PC (1-18:0, 2-16:1) acyltransferase, mitochondrial membrane, EC 2.3.1.23
   monolysocardiolipin (1-16:0, 2-18:1, 4-16:1) + phosphatidylcholine (1-18:0, 2-16:1) ⇌ cardiolipin (1-16:0, 2-18:1, 3-16:1, 4-16:1) + 1-acylglycerophosphocholine (18:0)  (mitochondrial membrane)
   Genes: TAZ1
   Evidence: PMID 22345606

687. MLCL (1-16:0, 2-18:1, 4-16:1):PC (1-18:0, 2-18:1) acyltransferase, mitochondrial membrane, EC 2.3.1.23
   monolysocardiolipin (1-16:0, 2-18:1, 4-16:1) + phosphatidylcholine (1-18:0, 2-18:1) ⇌ cardiolipin (1-16:0, 2-18:1, 3-18:1, 4-16:1) + 1-acylglycerophosphocholine (18:0)  (mitochondrial membrane)
   Genes: TAZ1
   Evidence: PMID 22345606

688. MLCL (1-16:0, 2-18:1, 4-18:1):PC (1-18:0, 2-16:1) acyltransferase, mitochondrial membrane, EC 2.3.1.23
   monolysocardiolipin (1-16:0, 2-18:1, 4-18:1) + phosphatidylcholine (1-18:0, 2-16:1) ⇌ cardiolipin (1-16:0, 2-18:1, 3-16:1, 4-18:1) + 1-acylglycerophosphocholine (18:0)  (mitochondrial membrane)
   Genes: TAZ1
   Evidence: PMID 22345606

689. MLCL (1-16:0, 2-18:1, 4-18:1):PC (1-18:0, 2-18:1) acyltransferase, mitochondrial membrane, EC 2.3.1.23
   monolysocardiolipin (1-16:0, 2-18:1, 4-18:1) + phosphatidylcholine (1-18:0, 2-18:1) ⇌ 1-acylglycerophosphocholine (18:0) + cardiolipin (1-16:0, 2-18:1, 3-18:1, 4-18:1)  (mitochondrial membrane)
   Genes: TAZ1
   Evidence: PMID 22345606

690. MLCL (1-16:1, 2-18:1, 4-16:1):PC (1-18:0, 2-16:1) acyltransferase, mitochondrial membrane, EC 2.3.1.23
   monolysocardiolipin (1-16:1, 2-18:1, 4-16:1) + phosphatidylcholine (1-18:0, 2-16:1) ⇌ cardiolipin (1-16:1, 2-18:1, 3-16:1, 4-16:1) + 1-acylglycerophosphocholine (18:0)  (mitochondrial membrane)
   Genes: TAZ1
   Evidence: PMID 22345606

691. MLCL (1-16:1, 2-18:1, 4-16:1):PC (1-18:0, 2-18:1) acyltransferase, mitochondrial membrane, EC 2.3.1.23
   monolysocardiolipin (1-16:1, 2-18:1, 4-16:1) + phosphatidylcholine (1-18:0, 2-18:1) ⇌ cardiolipin (1-16:1, 2-18:1, 3-18:1, 4-16:1) + 1-acylglycerophosphocholine (18:0)  (mitochondrial membrane)
   Genes: TAZ1
   Evidence: PMID 22345606

692. MLCL (1-16:1, 2-18:1, 4-18:1):PC (1-18:0, 2-16:1) acyltransferase, mitochondrial membrane, EC 2.3.1.23
   monolysocardiolipin (1-16:1, 2-18:1, 4-18:1) + phosphatidylcholine (1-18:0, 2-16:1) ⇌ cardiolipin (1-16:1, 2-18:1, 3-16:1, 4-18:1) + 1-acylglycerophosphocholine (18:0)  (mitochondrial membrane)
   Genes: TAZ1
   Evidence: PMID 22345606

693. MLCL (1-16:1, 2-18:1, 4-18:1):PC (1-18:0, 2-18:1) acyltransferase, mitochondrial membrane, EC 2.3.1.23
   monolysocardiolipin (1-16:1, 2-18:1, 4-18:1) + phosphatidylcholine (1-18:0, 2-18:1) ⇌ 1-acylglycerophosphocholine (18:0) + cardiolipin (1-16:1, 2-18:1, 3-18:1, 4-18:1)  (mitochondrial membrane)
   Genes: TAZ1
   Evidence: PMID 22345606

694. lysoPC acyltransferase (1-18:0, 2-16:1), mitochondrial membrane
   1-acylglycerophosphocholine (18:0) + palmitoleoyl-CoA(4-) → phosphatidylcholine (1-18:0, 2-16:1) + CoA  (mitochondrial membrane)

695. lysoPC acyltransferase (1-18:0, 2-18:1), mitochondrial membrane
   1-acylglycerophosphocholine (18:0) + oleoyl-CoA → phosphatidylcholine (1-18:0, 2-18:1) + CoA  (mitochondrial membrane)

696. MLCL (1-16:1, 2-18:1, 4-18:1):PC (1-18:1, 2-18:1) acyltransferase, mitochondrial membrane, EC 2.3.1.23
   monolysocardiolipin (1-16:1, 2-18:1, 4-18:1) + phosphatidylcholine (1-18:1, 2-18:1) ⇌ 1-acylglycerophosphocholine (18:1) + cardiolipin (1-16:1, 2-18:1, 3-18:1, 4-18:1)  (mitochondrial membrane)
   Genes: TAZ1
   Evidence: PMID 22345606

697. MLCL (2-16:1, 3-16:0, 4-16:1):PC (1-18:1, 2-16:1) acyltransferase, mitochondrial membrane, EC 2.3.1.23
   monolysocardiolipin (2-16:1, 3-16:0, 4-16:1) + phosphatidylcholine (1-18:1, 2-16:1) ⇌ cardiolipin (1-16:1, 2-16:1, 3-16:0, 4-16:1) + 1-acylglycerophosphocholine (18:1)  (mitochondrial membrane)
   Genes: TAZ1
   Evidence: PMID 22345606

698. MLCL (2-16:1, 3-16:0, 4-16:1):PC (1-18:1, 2-18:1) acyltransferase, mitochondrial membrane, EC 2.3.1.23
   monolysocardiolipin (2-16:1, 3-16:0, 4-16:1) + phosphatidylcholine (1-18:1, 2-18:1) ⇌ cardiolipin (1-18:1, 2-16:1, 3-16:0, 4-16:1) + 1-acylglycerophosphocholine (18:1)  (mitochondrial membrane)
   Genes: TAZ1
   Evidence: PMID 22345606

699. MLCL (2-16:1, 3-16:1, 4-16:1):PC (1-18:1, 2-16:1) acyltransferase, mitochondrial membrane, EC 2.3.1.23
   monolysocardiolipin (2-16:1, 3-16:1, 4-16:1) + phosphatidylcholine (1-18:1, 2-16:1) ⇌ cardiolipin (1-16:1, 2-16:1, 3-16:1, 4-16:1) + 1-acylglycerophosphocholine (18:1)  (mitochondrial membrane)
   Genes: TAZ1
   Evidence: PMID 22345606

700. MLCL (2-16:1, 3-16:1, 4-16:1):PC (1-18:1, 2-18:1) acyltransferase, mitochondrial membrane, EC 2.3.1.23
   monolysocardiolipin (2-16:1, 3-16:1, 4-16:1) + phosphatidylcholine (1-18:1, 2-18:1) ⇌ cardiolipin (1-18:1, 2-16:1, 3-16:1, 4-16:1) + 1-acylglycerophosphocholine (18:1)  (mitochondrial membrane)
   Genes: TAZ1
   Evidence: PMID 22345606

701. MLCL (2-16:1, 3-18:0, 4-16:1):PC (1-18:1, 2-16:1) acyltransferase, mitochondrial membrane, EC 2.3.1.23
   monolysocardiolipin (2-16:1, 3-18:0, 4-16:1) + phosphatidylcholine (1-18:1, 2-16:1) ⇌ cardiolipin (1-16:1, 2-16:1, 3-18:0, 4-16:1) + 1-acylglycerophosphocholine (18:1)  (mitochondrial membrane)
   Genes: TAZ1
   Evidence: PMID 22345606

702. MLCL (2-16:1, 3-18:0, 4-16:1):PC (1-18:1, 2-18:1) acyltransferase, mitochondrial membrane, EC 2.3.1.23
   monolysocardiolipin (2-16:1, 3-18:0, 4-16:1) + phosphatidylcholine (1-18:1, 2-18:1) ⇌ cardiolipin (1-18:1, 2-16:1, 3-18:0, 4-16:1) + 1-acylglycerophosphocholine (18:1)  (mitochondrial membrane)
   Genes: TAZ1
   Evidence: PMID 22345606

703. MLCL (2-16:1, 3-18:1, 4-16:1):PC (1-18:1, 2-16:1) acyltransferase, mitochondrial membrane, EC 2.3.1.23
   monolysocardiolipin (2-16:1, 3-18:1, 4-16:1) + phosphatidylcholine (1-18:1, 2-16:1) ⇌ cardiolipin (1-16:1, 2-16:1, 3-18:1, 4-16:1) + 1-acylglycerophosphocholine (18:1)  (mitochondrial membrane)
   Genes: TAZ1
   Evidence: PMID 22345606

704. MLCL (2-16:1, 3-18:1, 4-16:1):PC (1-18:1, 2-18:1) acyltransferase, mitochondrial membrane, EC 2.3.1.23
   monolysocardiolipin (2-16:1, 3-18:1, 4-16:1) + phosphatidylcholine (1-18:1, 2-18:1) ⇌ cardiolipin (1-18:1, 2-16:1, 3-18:1, 4-16:1) + 1-acylglycerophosphocholine (18:1)  (mitochondrial membrane)
   Genes: TAZ1
   Evidence: PMID 22345606

705. MLCL (2-16:1, 3-16:0, 4-18:1):PC (1-18:1, 2-16:1) acyltransferase, mitochondrial membrane, EC 2.3.1.23
   monolysocardiolipin (2-16:1, 3-16:0, 4-18:1) + phosphatidylcholine (1-18:1, 2-16:1) ⇌ cardiolipin (1-16:1, 2-16:1, 3-16:0, 4-18:1) + 1-acylglycerophosphocholine (18:1)  (mitochondrial membrane)
   Genes: TAZ1
   Evidence: PMID 22345606

706. MLCL (2-16:1, 3-16:0, 4-18:1):PC (1-18:1, 2-18:1) acyltransferase, mitochondrial membrane, EC 2.3.1.23
   monolysocardiolipin (2-16:1, 3-16:0, 4-18:1) + phosphatidylcholine (1-18:1, 2-18:1) ⇌ cardiolipin (1-18:1, 2-16:1, 3-16:0, 4-18:1) + 1-acylglycerophosphocholine (18:1)  (mitochondrial membrane)
   Genes: TAZ1
   Evidence: PMID 22345606

707. MLCL (2-16:1, 3-16:1, 4-18:1):PC (1-18:1, 2-16:1) acyltransferase, mitochondrial membrane, EC 2.3.1.23
   monolysocardiolipin (2-16:1, 3-16:1, 4-18:1) + phosphatidylcholine (1-18:1, 2-16:1) ⇌ cardiolipin (1-16:1, 2-16:1, 3-16:1, 4-18:1) + 1-acylglycerophosphocholine (18:1)  (mitochondrial membrane)
   Genes: TAZ1
   Evidence: PMID 22345606

708. MLCL (2-16:1, 3-16:1, 4-18:1):PC (1-18:1, 2-18:1) acyltransferase, mitochondrial membrane, EC 2.3.1.23
   monolysocardiolipin (2-16:1, 3-16:1, 4-18:1) + phosphatidylcholine (1-18:1, 2-18:1) ⇌ cardiolipin (1-18:1, 2-16:1, 3-16:1, 4-18:1) + 1-acylglycerophosphocholine (18:1)  (mitochondrial membrane)
   Genes: TAZ1
   Evidence: PMID 22345606

709. MLCL (2-18:1, 3-16:0, 4-16:1):PC (1-18:1, 2-16:1) acyltransferase, mitochondrial membrane, EC 2.3.1.23
   monolysocardiolipin (2-18:1, 3-16:0, 4-16:1) + phosphatidylcholine (1-18:1, 2-16:1) ⇌ cardiolipin (1-16:1, 2-18:1, 3-16:0, 4-16:1) + 1-acylglycerophosphocholine (18:1)  (mitochondrial membrane)
   Genes: TAZ1
   Evidence: PMID 22345606

710. MLCL (2-18:1, 3-16:0, 4-16:1):PC (1-18:1, 2-18:1) acyltransferase, mitochondrial membrane, EC 2.3.1.23
   monolysocardiolipin (2-18:1, 3-16:0, 4-16:1) + phosphatidylcholine (1-18:1, 2-18:1) ⇌ 1-acylglycerophosphocholine (18:1) + cardiolipin (1-18:1, 2-18:1, 3-16:0, 4-16:1)  (mitochondrial membrane)
   Genes: TAZ1
   Evidence: PMID 22345606

711. MLCL (2-18:1, 3-16:1, 4-16:1):PC (1-18:1, 2-16:1) acyltransferase, mitochondrial membrane, EC 2.3.1.23
   monolysocardiolipin (2-18:1, 3-16:1, 4-16:1) + phosphatidylcholine (1-18:1, 2-16:1) ⇌ cardiolipin (1-16:1, 2-18:1, 3-16:1, 4-16:1) + 1-acylglycerophosphocholine (18:1)  (mitochondrial membrane)
   Genes: TAZ1
   Evidence: PMID 22345606

712. MLCL (2-18:1, 3-16:1, 4-16:1):PC (1-18:1, 2-18:1) acyltransferase, mitochondrial membrane, EC 2.3.1.23
   monolysocardiolipin (2-18:1, 3-16:1, 4-16:1) + phosphatidylcholine (1-18:1, 2-18:1) ⇌ 1-acylglycerophosphocholine (18:1) + cardiolipin (1-18:1, 2-18:1, 3-16:1, 4-16:1)  (mitochondrial membrane)
   Genes: TAZ1
   Evidence: PMID 22345606

713. MLCL (2-18:1, 3-18:0, 4-16:1):PC (1-18:1, 2-16:1) acyltransferase, mitochondrial membrane, EC 2.3.1.23
   monolysocardiolipin (2-18:1, 3-18:0, 4-16:1) + phosphatidylcholine (1-18:1, 2-16:1) ⇌ cardiolipin (1-16:1, 2-18:1, 3-18:0, 4-16:1) + 1-acylglycerophosphocholine (18:1)  (mitochondrial membrane)
   Genes: TAZ1
   Evidence: PMID 22345606

714. MLCL (2-18:1, 3-18:0, 4-16:1):PC (1-18:1, 2-18:1) acyltransferase, mitochondrial membrane, EC 2.3.1.23
   monolysocardiolipin (2-18:1, 3-18:0, 4-16:1) + phosphatidylcholine (1-18:1, 2-18:1) ⇌ 1-acylglycerophosphocholine (18:1) + cardiolipin (1-18:1, 2-18:1, 3-18:0, 4-16:1)  (mitochondrial membrane)
   Genes: TAZ1
   Evidence: PMID 22345606

715. MLCL (2-18:1, 3-18:1, 4-16:1):PC (1-18:1, 2-16:1) acyltransferase, mitochondrial membrane, EC 2.3.1.23
   monolysocardiolipin (2-18:1, 3-18:1, 4-16:1) + phosphatidylcholine (1-18:1, 2-16:1) ⇌ cardiolipin (1-16:1, 2-18:1, 3-18:1, 4-16:1) + 1-acylglycerophosphocholine (18:1)  (mitochondrial membrane)
   Genes: TAZ1
   Evidence: PMID 22345606

716. MLCL (2-18:1, 3-18:1, 4-16:1):PC (1-18:1, 2-18:1) acyltransferase, mitochondrial membrane, EC 2.3.1.23
   monolysocardiolipin (2-18:1, 3-18:1, 4-16:1) + phosphatidylcholine (1-18:1, 2-18:1) ⇌ 1-acylglycerophosphocholine (18:1) + cardiolipin (1-18:1, 2-18:1, 3-18:1, 4-16:1)  (mitochondrial membrane)
   Genes: TAZ1
   Evidence: PMID 22345606

717. MLCL (2-18:1, 3-16:0, 4-18:1):PC (1-18:1, 2-16:1) acyltransferase, mitochondrial membrane, EC 2.3.1.23
   monolysocardiolipin (2-18:1, 3-16:0, 4-18:1) + phosphatidylcholine (1-18:1, 2-16:1) ⇌ cardiolipin (1-16:1, 2-18:1, 3-16:0, 4-18:1) + 1-acylglycerophosphocholine (18:1)  (mitochondrial membrane)
   Genes: TAZ1
   Evidence: PMID 22345606

718. MLCL (2-18:1, 3-16:0, 4-18:1):PC (1-18:1, 2-18:1) acyltransferase, mitochondrial membrane, EC 2.3.1.23
   monolysocardiolipin (2-18:1, 3-16:0, 4-18:1) + phosphatidylcholine (1-18:1, 2-18:1) ⇌ 1-acylglycerophosphocholine (18:1) + cardiolipin (1-18:1, 2-18:1, 3-16:0, 4-18:1)  (mitochondrial membrane)
   Genes: TAZ1
   Evidence: PMID 22345606

719. MLCL (2-18:1, 3-16:1, 4-18:1):PC (1-18:1, 2-16:1) acyltransferase, mitochondrial membrane, EC 2.3.1.23
   monolysocardiolipin (2-18:1, 3-16:1, 4-18:1) + phosphatidylcholine (1-18:1, 2-16:1) ⇌ cardiolipin (1-16:1, 2-18:1, 3-16:1, 4-18:1) + 1-acylglycerophosphocholine (18:1)  (mitochondrial membrane)
   Genes: TAZ1
   Evidence: PMID 22345606

720. MLCL (2-18:1, 3-16:1, 4-18:1):PC (1-18:1, 2-18:1) acyltransferase, mitochondrial membrane, EC 2.3.1.23
   monolysocardiolipin (2-18:1, 3-16:1, 4-18:1) + phosphatidylcholine (1-18:1, 2-18:1) ⇌ 1-acylglycerophosphocholine (18:1) + cardiolipin (1-18:1, 2-18:1, 3-16:1, 4-18:1)  (mitochondrial membrane)
   Genes: TAZ1
   Evidence: PMID 22345606

721. MLCL (1-16:0, 2-16:1, 4-16:1):PC (1-18:1, 2-16:1) acyltransferase, mitochondrial membrane, EC 2.3.1.23
   monolysocardiolipin (1-16:0, 2-16:1, 4-16:1) + phosphatidylcholine (1-18:1, 2-16:1) ⇌ cardiolipin (1-16:0, 2-16:1, 3-16:1, 4-16:1) + 1-acylglycerophosphocholine (18:1)  (mitochondrial membrane)
   Genes: TAZ1
   Evidence: PMID 22345606

722. MLCL (1-16:0, 2-16:1, 4-16:1):PC (1-18:1, 2-18:1) acyltransferase, mitochondrial membrane, EC 2.3.1.23
   monolysocardiolipin (1-16:0, 2-16:1, 4-16:1) + phosphatidylcholine (1-18:1, 2-18:1) ⇌ cardiolipin (1-16:0, 2-16:1, 3-18:1, 4-16:1) + 1-acylglycerophosphocholine (18:1)  (mitochondrial membrane)
   Genes: TAZ1
   Evidence: PMID 22345606

723. MLCL (1-16:0, 2-16:1, 4-18:1):PC (1-18:1, 2-16:1) acyltransferase, mitochondrial membrane, EC 2.3.1.23
   monolysocardiolipin (1-16:0, 2-16:1, 4-18:1) + phosphatidylcholine (1-18:1, 2-16:1) ⇌ cardiolipin (1-16:0, 2-16:1, 3-16:1, 4-18:1) + 1-acylglycerophosphocholine (18:1)  (mitochondrial membrane)
   Genes: TAZ1
   Evidence: PMID 22345606

724. MLCL (1-16:0, 2-16:1, 4-18:1):PC (1-18:1, 2-18:1) acyltransferase, mitochondrial membrane, EC 2.3.1.23
   monolysocardiolipin (1-16:0, 2-16:1, 4-18:1) + phosphatidylcholine (1-18:1, 2-18:1) ⇌ 1-acylglycerophosphocholine (18:1) + cardiolipin (1-16:0, 2-16:1, 3-18:1, 4-18:1)  (mitochondrial membrane)
   Genes: TAZ1
   Evidence: PMID 22345606

725. MLCL (1-16:1, 2-16:1, 4-16:1):PC (1-18:1, 2-16:1) acyltransferase, mitochondrial membrane, EC 2.3.1.23
   monolysocardiolipin (1-16:1, 2-16:1, 4-16:1) + phosphatidylcholine (1-18:1, 2-16:1) ⇌ cardiolipin (1-16:1, 2-16:1, 3-16:1, 4-16:1) + 1-acylglycerophosphocholine (18:1)  (mitochondrial membrane)
   Genes: TAZ1
   Evidence: PMID 22345606

726. MLCL (1-16:1, 2-16:1, 4-16:1):PC (1-18:1, 2-18:1) acyltransferase, mitochondrial membrane, EC 2.3.1.23
   monolysocardiolipin (1-16:1, 2-16:1, 4-16:1) + phosphatidylcholine (1-18:1, 2-18:1) ⇌ cardiolipin (1-16:1, 2-16:1, 3-18:1, 4-16:1) + 1-acylglycerophosphocholine (18:1)  (mitochondrial membrane)
   Genes: TAZ1
   Evidence: PMID 22345606

727. MLCL (1-16:1, 2-16:1, 4-18:1):PC (1-18:1, 2-16:1) acyltransferase, mitochondrial membrane, EC 2.3.1.23
   monolysocardiolipin (1-16:1, 2-16:1, 4-18:1) + phosphatidylcholine (1-18:1, 2-16:1) ⇌ cardiolipin (1-16:1, 2-16:1, 3-16:1, 4-18:1) + 1-acylglycerophosphocholine (18:1)  (mitochondrial membrane)
   Genes: TAZ1
   Evidence: PMID 22345606

728. MLCL (1-16:1, 2-16:1, 4-18:1):PC (1-18:1, 2-18:1) acyltransferase, mitochondrial membrane, EC 2.3.1.23
   monolysocardiolipin (1-16:1, 2-16:1, 4-18:1) + phosphatidylcholine (1-18:1, 2-18:1) ⇌ 1-acylglycerophosphocholine (18:1) + cardiolipin (1-16:1, 2-16:1, 3-18:1, 4-18:1)  (mitochondrial membrane)
   Genes: TAZ1
   Evidence: PMID 22345606

729. MLCL (1-18:0, 2-16:1, 4-16:1):PC (1-18:1, 2-16:1) acyltransferase, mitochondrial membrane, EC 2.3.1.23
   monolysocardiolipin (1-18:0, 2-16:1, 4-16:1) + phosphatidylcholine (1-18:1, 2-16:1) ⇌ cardiolipin (1-18:0, 2-16:1, 3-16:1, 4-16:1) + 1-acylglycerophosphocholine (18:1)  (mitochondrial membrane)
   Genes: TAZ1
   Evidence: PMID 22345606

730. MLCL (1-18:0, 2-16:1, 4-16:1):PC (1-18:1, 2-18:1) acyltransferase, mitochondrial membrane, EC 2.3.1.23
   monolysocardiolipin (1-18:0, 2-16:1, 4-16:1) + phosphatidylcholine (1-18:1, 2-18:1) ⇌ cardiolipin (1-18:0, 2-16:1, 3-18:1, 4-16:1) + 1-acylglycerophosphocholine (18:1)  (mitochondrial membrane)
   Genes: TAZ1
   Evidence: PMID 22345606

731. MLCL (1-18:0, 2-16:1, 4-18:1):PC (1-18:1, 2-16:1) acyltransferase, mitochondrial membrane, EC 2.3.1.23
   monolysocardiolipin (1-18:0, 2-16:1, 4-18:1) + phosphatidylcholine (1-18:1, 2-16:1) ⇌ cardiolipin (1-18:0, 2-16:1, 3-16:1, 4-18:1) + 1-acylglycerophosphocholine (18:1)  (mitochondrial membrane)
   Genes: TAZ1
   Evidence: PMID 22345606

732. MLCL (1-18:0, 2-16:1, 4-18:1):PC (1-18:1, 2-18:1) acyltransferase, mitochondrial membrane, EC 2.3.1.23
   monolysocardiolipin (1-18:0, 2-16:1, 4-18:1) + phosphatidylcholine (1-18:1, 2-18:1) ⇌ 1-acylglycerophosphocholine (18:1) + cardiolipin (1-18:0, 2-16:1, 3-18:1, 4-18:1)  (mitochondrial membrane)
   Genes: TAZ1
   Evidence: PMID 22345606

733. MLCL (1-18:1, 2-16:1, 4-16:1):PC (1-18:1, 2-16:1) acyltransferase, mitochondrial membrane, EC 2.3.1.23
   monolysocardiolipin (1-18:1, 2-16:1, 4-16:1) + phosphatidylcholine (1-18:1, 2-16:1) ⇌ cardiolipin (1-18:1, 2-16:1, 3-16:1, 4-16:1) + 1-acylglycerophosphocholine (18:1)  (mitochondrial membrane)
   Genes: TAZ1
   Evidence: PMID 22345606

734. MLCL (1-18:1, 2-16:1, 4-16:1):PC (1-18:1, 2-18:1) acyltransferase, mitochondrial membrane, EC 2.3.1.23
   monolysocardiolipin (1-18:1, 2-16:1, 4-16:1) + phosphatidylcholine (1-18:1, 2-18:1) ⇌ cardiolipin (1-18:1, 2-16:1, 3-18:1, 4-16:1) + 1-acylglycerophosphocholine (18:1)  (mitochondrial membrane)
   Genes: TAZ1
   Evidence: PMID 22345606

735. MLCL (1-18:1, 2-16:1, 4-18:1):PC (1-18:1, 2-16:1) acyltransferase, mitochondrial membrane, EC 2.3.1.23
   monolysocardiolipin (1-18:1, 2-16:1, 4-18:1) + phosphatidylcholine (1-18:1, 2-16:1) ⇌ cardiolipin (1-18:1, 2-16:1, 3-16:1, 4-18:1) + 1-acylglycerophosphocholine (18:1)  (mitochondrial membrane)
   Genes: TAZ1
   Evidence: PMID 22345606

736. MLCL (1-18:1, 2-16:1, 4-18:1):PC (1-18:1, 2-18:1) acyltransferase, mitochondrial membrane, EC 2.3.1.23
   monolysocardiolipin (1-18:1, 2-16:1, 4-18:1) + phosphatidylcholine (1-18:1, 2-18:1) ⇌ 1-acylglycerophosphocholine (18:1) + cardiolipin (1-18:1, 2-16:1, 3-18:1, 4-18:1)  (mitochondrial membrane)
   Genes: TAZ1
   Evidence: PMID 22345606

737. MLCL (1-16:0, 2-18:1, 4-16:1):PC (1-18:1, 2-16:1) acyltransferase, mitochondrial membrane, EC 2.3.1.23
   monolysocardiolipin (1-16:0, 2-18:1, 4-16:1) + phosphatidylcholine (1-18:1, 2-16:1) ⇌ cardiolipin (1-16:0, 2-18:1, 3-16:1, 4-16:1) + 1-acylglycerophosphocholine (18:1)  (mitochondrial membrane)
   Genes: TAZ1
   Evidence: PMID 22345606

738. MLCL (1-16:0, 2-18:1, 4-16:1):PC (1-18:1, 2-18:1) acyltransferase, mitochondrial membrane, EC 2.3.1.23
   monolysocardiolipin (1-16:0, 2-18:1, 4-16:1) + phosphatidylcholine (1-18:1, 2-18:1) ⇌ cardiolipin (1-16:0, 2-18:1, 3-18:1, 4-16:1) + 1-acylglycerophosphocholine (18:1)  (mitochondrial membrane)
   Genes: TAZ1
   Evidence: PMID 22345606

739. MLCL (1-16:0, 2-18:1, 4-18:1):PC (1-18:1, 2-16:1) acyltransferase, mitochondrial membrane, EC 2.3.1.23
   monolysocardiolipin (1-16:0, 2-18:1, 4-18:1) + phosphatidylcholine (1-18:1, 2-16:1) ⇌ cardiolipin (1-16:0, 2-18:1, 3-16:1, 4-18:1) + 1-acylglycerophosphocholine (18:1)  (mitochondrial membrane)
   Genes: TAZ1
   Evidence: PMID 22345606

740. MLCL (1-16:0, 2-18:1, 4-18:1):PC (1-18:1, 2-18:1) acyltransferase, mitochondrial membrane, EC 2.3.1.23
   monolysocardiolipin (1-16:0, 2-18:1, 4-18:1) + phosphatidylcholine (1-18:1, 2-18:1) ⇌ 1-acylglycerophosphocholine (18:1) + cardiolipin (1-16:0, 2-18:1, 3-18:1, 4-18:1)  (mitochondrial membrane)
   Genes: TAZ1
   Evidence: PMID 22345606

741. MLCL (1-16:1, 2-18:1, 4-16:1):PC (1-18:1, 2-16:1) acyltransferase, mitochondrial membrane, EC 2.3.1.23
   monolysocardiolipin (1-16:1, 2-18:1, 4-16:1) + phosphatidylcholine (1-18:1, 2-16:1) ⇌ cardiolipin (1-16:1, 2-18:1, 3-16:1, 4-16:1) + 1-acylglycerophosphocholine (18:1)  (mitochondrial membrane)
   Genes: TAZ1
   Evidence: PMID 22345606

742. MLCL (1-16:1, 2-18:1, 4-16:1):PC (1-18:1, 2-18:1) acyltransferase, mitochondrial membrane, EC 2.3.1.23
   monolysocardiolipin (1-16:1, 2-18:1, 4-16:1) + phosphatidylcholine (1-18:1, 2-18:1) ⇌ cardiolipin (1-16:1, 2-18:1, 3-18:1, 4-16:1) + 1-acylglycerophosphocholine (18:1)  (mitochondrial membrane)
   Genes: TAZ1
   Evidence: PMID 22345606

743. MLCL (1-16:1, 2-18:1, 4-18:1):PC (1-18:1, 2-16:1) acyltransferase, mitochondrial membrane, EC 2.3.1.23
   monolysocardiolipin (1-16:1, 2-18:1, 4-18:1) + phosphatidylcholine (1-18:1, 2-16:1) ⇌ cardiolipin (1-16:1, 2-18:1, 3-16:1, 4-18:1) + 1-acylglycerophosphocholine (18:1)  (mitochondrial membrane)
   Genes: TAZ1
   Evidence: PMID 22345606

744. lysoPC acyltransferase (1-18:1, 2-16:1), mitochondrial membrane
   1-acylglycerophosphocholine (18:1) + palmitoleoyl-CoA(4-) → phosphatidylcholine (1-18:1, 2-16:1) + CoA  (mitochondrial membrane)

745. lysoPC acyltransferase (1-18:1, 2-18:1), mitochondrial membrane
   1-acylglycerophosphocholine (18:1) + oleoyl-CoA → phosphatidylcholine (1-18:1, 2-18:1) + CoA  (mitochondrial membrane)

746. CL (1-16:0, 2-18:1, 3-16:1, 4-18:1) phospholipase (1-position), mitochondrial membrane, EC 3.5.1.-
   H2O + cardiolipin (1-16:0, 2-18:1, 3-16:1, 4-18:1) → H+ + palmitate + monolysocardiolipin (2-18:1, 3-16:1, 4-18:1)  (mitochondrial membrane)
   Genes: CLD1
   Evidence: PMID 22345606

747. CL (1-16:0, 2-18:1, 3-18:1, 4-16:1) phospholipase (1-position), mitochondrial membrane, EC 3.5.1.-
   H2O + cardiolipin (1-16:0, 2-18:1, 3-18:1, 4-16:1) → H+ + palmitate + monolysocardiolipin (2-18:1, 3-18:1, 4-16:1)  (mitochondrial membrane)
   Genes: CLD1
   Evidence: PMID 22345606

748. CL (1-16:0, 2-18:1, 3-16:1, 4-16:1) phospholipase (1-position), mitochondrial membrane, EC 3.5.1.-
   H2O + cardiolipin (1-16:0, 2-18:1, 3-16:1, 4-16:1) → H+ + palmitate + monolysocardiolipin (2-18:1, 3-16:1, 4-16:1)  (mitochondrial membrane)
   Genes: CLD1
   Evidence: PMID 22345606

749. CL (1-18:0, 2-16:1, 3-16:1, 4-18:1) phospholipase (1-position), mitochondrial membrane, EC 3.5.1.-
   H2O + cardiolipin (1-18:0, 2-16:1, 3-16:1, 4-18:1) → H+ + monolysocardiolipin (2-16:1, 3-16:1, 4-18:1) + stearate  (mitochondrial membrane)
   Genes: CLD1
   Evidence: PMID 22345606

750. CL (1-18:0, 2-16:1, 3-18:1, 4-16:1) phospholipase (1-position), mitochondrial membrane, EC 3.5.1.-
   H2O + cardiolipin (1-18:0, 2-16:1, 3-18:1, 4-16:1) → H+ + monolysocardiolipin (2-16:1, 3-18:1, 4-16:1) + stearate  (mitochondrial membrane)
   Genes: CLD1
   Evidence: PMID 22345606

751. CL (1-18:0, 2-16:1, 3-16:1, 4-16:1) phospholipase (1-position), mitochondrial membrane, EC 3.5.1.-
   H2O + cardiolipin (1-18:0, 2-16:1, 3-16:1, 4-16:1) → H+ + monolysocardiolipin (2-16:1, 3-16:1, 4-16:1) + stearate  (mitochondrial membrane)
   Genes: CLD1
   Evidence: PMID 22345606

752. CL (1-16:0, 2-16:1, 3-16:1, 4-18:1) phospholipase (1-position), mitochondrial membrane, EC 3.5.1.-
   H2O + cardiolipin (1-16:0, 2-16:1, 3-16:1, 4-18:1) → H+ + palmitate + monolysocardiolipin (2-16:1, 3-16:1, 4-18:1)  (mitochondrial membrane)
   Genes: CLD1
   Evidence: PMID 22345606

753. CL (1-16:0, 2-16:1, 3-18:1, 4-16:1) phospholipase (1-position), mitochondrial membrane, EC 3.5.1.-
   H2O + cardiolipin (1-16:0, 2-16:1, 3-18:1, 4-16:1) → H+ + palmitate + monolysocardiolipin (2-16:1, 3-18:1, 4-16:1)  (mitochondrial membrane)
   Genes: CLD1
   Evidence: PMID 22345606

754. CL (1-16:0, 2-16:1, 3-16:1, 4-16:1) phospholipase (1-position), mitochondrial membrane, EC 3.5.1.-
   H2O + cardiolipin (1-16:0, 2-16:1, 3-16:1, 4-16:1) → H+ + palmitate + monolysocardiolipin (2-16:1, 3-16:1, 4-16:1)  (mitochondrial membrane)
   Genes: CLD1
   Evidence: PMID 22345606

755. CL (1-16:1, 2-18:1, 3-16:0, 4-18:1) phospholipase (3-position), mitochondrial membrane, EC 3.5.1.-
   H2O + cardiolipin (1-16:1, 2-18:1, 3-16:0, 4-18:1) → H+ + palmitate + monolysocardiolipin (1-16:1, 2-18:1, 4-18:1)  (mitochondrial membrane)
   Genes: CLD1
   Evidence: PMID 22345606

756. CL (1-16:1, 2-18:1, 3-18:0, 4-16:1) phospholipase (3-position), mitochondrial membrane, EC 3.5.1.-
   H2O + cardiolipin (1-16:1, 2-18:1, 3-18:0, 4-16:1) → H+ + stearate + monolysocardiolipin (1-16:1, 2-18:1, 4-16:1)  (mitochondrial membrane)
   Genes: CLD1
   Evidence: PMID 22345606

757. CL (1-16:1, 2-18:1, 3-16:0, 4-16:1) phospholipase (3-position), mitochondrial membrane, EC 3.5.1.-
   H2O + cardiolipin (1-16:1, 2-18:1, 3-16:0, 4-16:1) → H+ + palmitate + monolysocardiolipin (1-16:1, 2-18:1, 4-16:1)  (mitochondrial membrane)
   Genes: CLD1
   Evidence: PMID 22345606

758. CL (1-18:1, 2-16:1, 3-16:0, 4-18:1) phospholipase (3-position), mitochondrial membrane, EC 3.5.1.-
   H2O + cardiolipin (1-18:1, 2-16:1, 3-16:0, 4-18:1) → H+ + palmitate + monolysocardiolipin (1-18:1, 2-16:1, 4-18:1)  (mitochondrial membrane)
   Genes: CLD1
   Evidence: PMID 22345606

759. CL (1-16:1, 2-16:1, 3-16:0, 4-18:1) phospholipase (3-position), mitochondrial membrane, EC 3.5.1.-
   H2O + cardiolipin (1-16:1, 2-16:1, 3-16:0, 4-18:1) → H+ + palmitate + monolysocardiolipin (1-16:1, 2-16:1, 4-18:1)  (mitochondrial membrane)
   Genes: CLD1
   Evidence: PMID 22345606

760. CL (1-18:1, 2-16:1, 3-18:0, 4-16:1) phospholipase (3-position), mitochondrial membrane, EC 3.5.1.-
   H2O + cardiolipin (1-18:1, 2-16:1, 3-18:0, 4-16:1) → H+ + stearate + monolysocardiolipin (1-18:1, 2-16:1, 4-16:1)  (mitochondrial membrane)
   Genes: CLD1
   Evidence: PMID 22345606

761. CL (1-16:1, 2-16:1, 3-18:0, 4-16:1) phospholipase (3-position), mitochondrial membrane, EC 3.5.1.-
   H2O + cardiolipin (1-16:1, 2-16:1, 3-18:0, 4-16:1) → H+ + stearate + monolysocardiolipin (1-16:1, 2-16:1, 4-16:1)  (mitochondrial membrane)
   Genes: CLD1
   Evidence: PMID 22345606

762. CL (1-18:1, 2-16:1, 3-16:0, 4-16:1) phospholipase (3-position), mitochondrial membrane, EC 3.5.1.-
   H2O + cardiolipin (1-18:1, 2-16:1, 3-16:0, 4-16:1) → H+ + palmitate + monolysocardiolipin (1-18:1, 2-16:1, 4-16:1)  (mitochondrial membrane)
   Genes: CLD1
   Evidence: PMID 22345606

763. CL (1-16:1, 2-16:1, 3-16:0, 4-16:1) phospholipase (3-position), mitochondrial membrane, EC 3.5.1.-
   H2O + cardiolipin (1-16:1, 2-16:1, 3-16:0, 4-16:1) → H+ + palmitate + monolysocardiolipin (1-16:1, 2-16:1, 4-16:1)  (mitochondrial membrane)
   Genes: CLD1
   Evidence: PMID 22345606

764. CL (1-16:0, 2-16:1, 3-16:0, 4-16:1) phospholipase (3-position), mitochondrial membrane, EC 3.5.1.-
   H2O + cardiolipin (1-16:0, 2-16:1, 3-16:0, 4-16:1) → H+ + palmitate + monolysocardiolipin (1-16:0, 2-16:1, 4-16:1)  (mitochondrial membrane)
   Genes: CLD1
   Evidence: PMID 22345606

765. CL synthase (1-16:1, 2-16:1, 3-16:0, 4-16:1), mitochondrial membrane, EC 2.7.8.41
   CDP-diacylglycerol (1-16:1, 2-16:1) + phosphatidylglycerol (1-16:0, 2-16:1) → 2 H+ + CMP + cardiolipin (1-16:1, 2-16:1, 3-16:0, 4-16:1)  (mitochondrial membrane)
   Genes: CRD1
   Evidence: PMID 22345606

766. CL synthase (1-18:0, 2-16:1, 3-16:0, 4-16:1), mitochondrial membrane, EC 2.7.8.41
   CDP-diacylglycerol (1-18:0, 2-16:1) + phosphatidylglycerol (1-16:0, 2-16:1) → 2 H+ + CMP + cardiolipin (1-18:0, 2-16:1, 3-16:0, 4-16:1)  (mitochondrial membrane)
   Genes: CRD1
   Evidence: PMID 22345606

767. CL (1-18:0, 2-16:1, 3-16:0, 4-16:1) phospholipase (1-position), mitochondrial membrane, EC 3.5.1.-
   H2O + cardiolipin (1-18:0, 2-16:1, 3-16:0, 4-16:1) → H+ + monolysocardiolipin (2-16:1, 3-16:0, 4-16:1) + stearate  (mitochondrial membrane)
   Genes: CLD1
   Evidence: PMID 22345606

768. CL (1-18:0, 2-16:1, 3-16:0, 4-16:1) phospholipase (3-position), mitochondrial membrane, EC 3.5.1.-
   H2O + cardiolipin (1-18:0, 2-16:1, 3-16:0, 4-16:1) → H+ + palmitate + monolysocardiolipin (1-18:0, 2-16:1, 4-16:1)  (mitochondrial membrane)
   Genes: CLD1
   Evidence: PMID 22345606

769. CL synthase (1-18:1, 2-16:1, 3-16:0, 4-16:1), mitochondrial membrane, EC 2.7.8.41
   CDP-diacylglycerol (1-18:1, 2-16:1) + phosphatidylglycerol (1-16:0, 2-16:1) → 2 H+ + CMP + cardiolipin (1-18:1, 2-16:1, 3-16:0, 4-16:1)  (mitochondrial membrane)
   Genes: CRD1
   Evidence: PMID 22345606

770. CL synthase (1-16:0, 2-18:1, 3-16:0, 4-16:1), mitochondrial membrane, EC 2.7.8.41
   CDP-diacylglycerol (1-16:0, 2-18:1) + phosphatidylglycerol (1-16:0, 2-16:1) → 2 H+ + CMP + cardiolipin (1-16:0, 2-18:1, 3-16:0, 4-16:1)  (mitochondrial membrane)
   Genes: CRD1
   Evidence: PMID 22345606

771. CL (1-16:0, 2-18:1, 3-16:0, 4-16:1) phospholipase (1-position), mitochondrial membrane, EC 3.5.1.-
   H2O + cardiolipin (1-16:0, 2-18:1, 3-16:0, 4-16:1) → H+ + palmitate + monolysocardiolipin (2-18:1, 3-16:0, 4-16:1)  (mitochondrial membrane)
   Genes: CLD1
   Evidence: PMID 22345606

772. CL (1-16:0, 2-18:1, 3-16:0, 4-16:1) phospholipase (3-position), mitochondrial membrane, EC 3.5.1.-
   H2O + cardiolipin (1-16:0, 2-18:1, 3-16:0, 4-16:1) → H+ + palmitate + monolysocardiolipin (1-16:0, 2-18:1, 4-16:1)  (mitochondrial membrane)
   Genes: CLD1
   Evidence: PMID 22345606

773. CL synthase (1-16:1, 2-18:1, 3-16:0, 4-16:1), mitochondrial membrane, EC 2.7.8.41
   CDP-diacylglycerol (1-16:1, 2-18:1) + phosphatidylglycerol (1-16:0, 2-16:1) → 2 H+ + CMP + cardiolipin (1-16:1, 2-18:1, 3-16:0, 4-16:1)  (mitochondrial membrane)
   Genes: CRD1
   Evidence: PMID 22345606

774. PG phospholipase C (1-16:0, 2-16:1), mitochondrial membrane, EC 3.1.4.-
   H2O + phosphatidylglycerol (1-16:0, 2-16:1) → 2 H+ + glycerol 3-phosphate + diglyceride (1-16:0, 2-16:1)  (mitochondrial membrane)
   Genes: PGC1
   Evidence: PMID 22345606

775. phosphatidylglycerolphosphate synthase (1-16:1, 2-16:1), mitochondrial membrane, EC 2.7.8.5
   CDP-diacylglycerol (1-16:1, 2-16:1) + glycerol 3-phosphate → CMP + 3-(3-sn-phosphatidyl)-sn-glycerol 1-phosphate (1-16:1, 2-16:1)  (mitochondrial membrane)
   Genes: PGS1
   Evidence: PMID 22345606

776. PGP phosphatase (1-16:1, 2-16:1), mitochondrial membrane, EC 3.1.3.27
   3-(3-sn-phosphatidyl)-sn-glycerol 1-phosphate (1-16:1, 2-16:1) + H2O → 2 H+ + phosphate + phosphatidylglycerol (1-16:1, 2-16:1)  (mitochondrial membrane)
   Genes: GEP4
   Evidence: PMID 22345606

777. CL synthase (1-16:0, 2-16:1, 3-16:1, 4-16:1), mitochondrial membrane, EC 2.7.8.41
   CDP-diacylglycerol (1-16:0, 2-16:1) + phosphatidylglycerol (1-16:1, 2-16:1) → 2 H+ + CMP + cardiolipin (1-16:0, 2-16:1, 3-16:1, 4-16:1)  (mitochondrial membrane)
   Genes: CRD1
   Evidence: PMID 22345606

778. CL synthase (1-16:1, 2-16:1, 3-16:1, 4-16:1), mitochondrial membrane, EC 2.7.8.41
   CDP-diacylglycerol (1-16:1, 2-16:1) + phosphatidylglycerol (1-16:1, 2-16:1) → 2 H+ + CMP + cardiolipin (1-16:1, 2-16:1, 3-16:1, 4-16:1)  (mitochondrial membrane)
   Genes: CRD1
   Evidence: PMID 22345606

779. CL synthase (1-18:0, 2-16:1, 3-16:1, 4-16:1), mitochondrial membrane, EC 2.7.8.41
   CDP-diacylglycerol (1-18:0, 2-16:1) + phosphatidylglycerol (1-16:1, 2-16:1) → 2 H+ + CMP + cardiolipin (1-18:0, 2-16:1, 3-16:1, 4-16:1)  (mitochondrial membrane)
   Genes: CRD1
   Evidence: PMID 22345606

780. CL synthase (1-18:1, 2-16:1, 3-16:1, 4-16:1), mitochondrial membrane, EC 2.7.8.41
   CDP-diacylglycerol (1-18:1, 2-16:1) + phosphatidylglycerol (1-16:1, 2-16:1) → 2 H+ + CMP + cardiolipin (1-18:1, 2-16:1, 3-16:1, 4-16:1)  (mitochondrial membrane)
   Genes: CRD1
   Evidence: PMID 22345606

781. CL synthase (1-16:0, 2-18:1, 3-16:1, 4-16:1), mitochondrial membrane, EC 2.7.8.41
   CDP-diacylglycerol (1-16:0, 2-18:1) + phosphatidylglycerol (1-16:1, 2-16:1) → 2 H+ + CMP + cardiolipin (1-16:0, 2-18:1, 3-16:1, 4-16:1)  (mitochondrial membrane)
   Genes: CRD1
   Evidence: PMID 22345606

782. CL synthase (1-16:1, 2-18:1, 3-16:1, 4-16:1), mitochondrial membrane, EC 2.7.8.41
   CDP-diacylglycerol (1-16:1, 2-18:1) + phosphatidylglycerol (1-16:1, 2-16:1) → 2 H+ + CMP + cardiolipin (1-16:1, 2-18:1, 3-16:1, 4-16:1)  (mitochondrial membrane)
   Genes: CRD1
   Evidence: PMID 22345606

783. PG phospholipase C (1-16:1, 2-16:1), mitochondrial membrane, EC 3.1.4.-
   H2O + phosphatidylglycerol (1-16:1, 2-16:1) → 2 H+ + glycerol 3-phosphate + diglyceride (1-16:1, 2-16:1)  (mitochondrial membrane)
   Genes: PGC1
   Evidence: PMID 22345606

784. phosphatidylglycerolphosphate synthase (1-18:0, 2-16:1), mitochondrial membrane, EC 2.7.8.5
   CDP-diacylglycerol (1-18:0, 2-16:1) + glycerol 3-phosphate → CMP + 3-(3-sn-phosphatidyl)-sn-glycerol 1-phosphate (1-18:0, 2-16:1)  (mitochondrial membrane)
   Genes: PGS1
   Evidence: PMID 22345606

785. PGP phosphatase (1-18:0, 2-16:1), mitochondrial membrane, EC 3.1.3.27
   3-(3-sn-phosphatidyl)-sn-glycerol 1-phosphate (1-18:0, 2-16:1) + H2O → 2 H+ + phosphate + phosphatidylglycerol (1-18:0, 2-16:1)  (mitochondrial membrane)
   Genes: GEP4
   Evidence: PMID 22345606

786. CL synthase (1-16:0, 2-16:1, 3-18:0, 4-16:1), mitochondrial membrane, EC 2.7.8.41
   CDP-diacylglycerol (1-16:0, 2-16:1) + phosphatidylglycerol (1-18:0, 2-16:1) → 2 H+ + CMP + cardiolipin (1-16:0, 2-16:1, 3-18:0, 4-16:1)  (mitochondrial membrane)
   Genes: CRD1
   Evidence: PMID 22345606

787. CL (1-16:0, 2-16:1, 3-18:0, 4-16:1) phospholipase (1-position), mitochondrial membrane, EC 3.5.1.-
   H2O + cardiolipin (1-16:0, 2-16:1, 3-18:0, 4-16:1) → H+ + palmitate + monolysocardiolipin (2-16:1, 3-18:0, 4-16:1)  (mitochondrial membrane)
   Genes: CLD1
   Evidence: PMID 22345606

788. CL (1-16:0, 2-16:1, 3-18:0, 4-16:1) phospholipase (3-position), mitochondrial membrane, EC 3.5.1.-
   H2O + cardiolipin (1-16:0, 2-16:1, 3-18:0, 4-16:1) → H+ + stearate + monolysocardiolipin (1-16:0, 2-16:1, 4-16:1)  (mitochondrial membrane)
   Genes: CLD1
   Evidence: PMID 22345606

789. CL synthase (1-16:1, 2-16:1, 3-18:0, 4-16:1), mitochondrial membrane, EC 2.7.8.41
   CDP-diacylglycerol (1-16:1, 2-16:1) + phosphatidylglycerol (1-18:0, 2-16:1) → 2 H+ + CMP + cardiolipin (1-16:1, 2-16:1, 3-18:0, 4-16:1)  (mitochondrial membrane)
   Genes: CRD1
   Evidence: PMID 22345606

790. CL synthase (1-18:0, 2-16:1, 3-18:0, 4-16:1), mitochondrial membrane, EC 2.7.8.41
   CDP-diacylglycerol (1-18:0, 2-16:1) + phosphatidylglycerol (1-18:0, 2-16:1) → 2 H+ + CMP + cardiolipin (1-18:0, 2-16:1, 3-18:0, 4-16:1)  (mitochondrial membrane)
   Genes: CRD1
   Evidence: PMID 22345606

791. CL (1-18:0, 2-16:1, 3-18:0, 4-16:1) phospholipase (1-position), mitochondrial membrane, EC 3.5.1.-
   H2O + cardiolipin (1-18:0, 2-16:1, 3-18:0, 4-16:1) → H+ + monolysocardiolipin (2-16:1, 3-18:0, 4-16:1) + stearate  (mitochondrial membrane)
   Genes: CLD1
   Evidence: PMID 22345606

792. CL (1-18:0, 2-16:1, 3-18:0, 4-16:1) phospholipase (3-position), mitochondrial membrane, EC 3.5.1.-
   H2O + cardiolipin (1-18:0, 2-16:1, 3-18:0, 4-16:1) → H+ + stearate + monolysocardiolipin (1-18:0, 2-16:1, 4-16:1)  (mitochondrial membrane)
   Genes: CLD1
   Evidence: PMID 22345606